GCF_964062635.1_Pediococcus_ethanolidurans_CIRM-BIA2669_protein_gapfilled_noO2_appliedMedium (Shinzen31/content): genome-scale metabolic model of an organism or community that the file does not name
File GCF_964062635.1_Pediococcus_ethanolidurans_CIRM-BIA2669_protein_gapfilled_noO2_appliedMedium.xml in the GitHub repository Shinzen31/content.

The model has 852 reactions, 853 metabolites and 493 genes. Metabolites by compartment: cytosol 780, extracellular space 73.
The model file names no subsystems; reactions are grouped by the subsystem or pathway that their identifiers have in BiGG, VMH, KEGG or MetaCyc, so a group may be only a fragment of its pathway.

Subsystems (reactions, genes):
- Reactions with no subsystem: 285, 173
- Transport: 77, 89
- Exchange and demand reactions: 74, 0
- Pyrimidine metabolism: 56, 39
- Purine metabolism: 47, 40
- Fatty acid biosynthesis: 34, 14
- Folate biosynthesis: 13, 7
- Amino sugar and nucleotide sugar metabolism: 13, 11
- Glycolysis / Gluconeogenesis: 11, 19
- Glycerophospholipid metabolism: 11, 4
- Lysine biosynthesis: 11, 8
- Galactose metabolism: 11, 16
- Glycine, serine and threonine metabolism: 10, 13
- Alanine, aspartate and glutamate metabolism: 10, 14
- Nicotinate and nicotinamide metabolism: 9, 10
- Peptidoglycan biosynthesis: 8, 5
- Pentose phosphate pathway: 8, 8
- One carbon pool by folate: 8, 7
- Pantothenate and CoA biosynthesis: 8, 5
- Arginine and proline metabolism: 7, 6
- Cysteine and methionine metabolism: 7, 9
- biotin biosynthesis I: 7, 4
- Starch and sucrose metabolism: 6, 4
- Streptomycin biosynthesis: 6, 6
- Ubiquinone and other terpenoid-quinone biosynthesis: 6, 2
- Terpenoid backbone biosynthesis: 6, 6
- Pyruvate metabolism: 5, 5
- Fructose and mannose metabolism: 4, 5
- Phenylalanine, tyrosine and tryptophan biosynthesis: 4, 4
- Riboflavin metabolism: 3, 2
- Porphyrin and chlorophyll metabolism: 3, 1
- Vitamin B6 metabolism: 3, 1
- D-Glutamine and D-glutamate metabolism: 3, 3
- Phenylalanine metabolism: 3, 5
- Methane metabolism: 3, 2
- Taurine and hypotaurine metabolism: 2, 3
- Biotin metabolism: 2, 1
- superpathway of chorismate metabolism: 2, 1
- Carbon fixation in photosynthetic organisms: 2, 2
- superpathway of menaquinol-8 biosynthesis II: 2, 0
- Nitrogen metabolism: 2, 0
- yersiniabactin biosynthesis: 2, 0
- pyoverdine I biosynthesis: 2, 0
- Pentose and glucuronate interconversions: 2, 4
- Propanoate metabolism: 2, 4
- Inositol phosphate metabolism: 2, 1
- D-Alanine metabolism: 2, 3
- Glycerolipid metabolism: 2, 3
- Citrate cycle (TCA cycle): 2, 2
- Glyoxylate and dicarboxylate metabolism: 2, 1
- peptidoglycan biosynthesis IV (Enterococcus faecium): 2, 0
- demethylmenaquinol-8 biosynthesis II: 1, 0
- capsaicin biosynthesis: 1, 0
- pyruvate fermentation to acetate and lactate I: 1, 0
- ATP biosynthesis: 1, 8
- heterolactic fermentation: 1, 1
- glycerol degradation V: 1, 1
- Biosynthesis of siderophore group nonribosomal peptides: 1, 1
- rubber biosynthesis: 1, 1
- N10-formyl-tetrahydrofolate biosynthesis: 1, 0
- archaetidylserine and archaetidylethanolamine biosynthesis: 1, 0
- Aminoacyl-tRNA biosynthesis: 1, 1
- Lipopolysaccharide biosynthesis: 1, 2
- 1,3-propanediol biosynthesis (engineered): 1, 1
- Sulfur metabolism: 1, 2
- pentose phosphate pathway (oxidative branch) I: 1, 1
- enterobacterial common antigen biosynthesis: 1, 1
- S-adenosyl-L-methionine cycle I: 1, 1
- prenylated FMNH2 biosynthesis: 1, 1
- superpathway of purine nucleotides de novo biosynthesis II: 1, 0
- Tryptophan metabolism: 1, 0
- Glutathione metabolism: 1, 2
- L-lysine degradation VII: 1, 0
- poly(ribitol phosphate) wall teichoic acid biosynthesis I (B. subtilis): 1, 1
- Synthesis and degradation of ketone bodies: 1, 1
- superpathway of methylglyoxal degradation: 1, 1
- ketogluconate metabolism: 1, 1
- hydrogen production I: 1, 0
- poly(glycerol phosphate) wall teichoic acid biosynthesis: 1, 0
- sedoheptulose bisphosphate bypass: 1, 1
- glutamate removal from folates: 1, 0
- adenosylcobalamin biosynthesis I (anaerobic): 1, 0
- L-lysine biosynthesis I: 1, 1
- Thiamine metabolism: 1, 1
- Lysine degradation: 1, 0
- lovastatin biosynthesis: 1, 0
- Valine, leucine and isoleucine biosynthesis: 1, 0
- 9-decynoate biosynthesis: 1, 2
- nitrogen fixation I (ferredoxin): 1, 0
- superpathway of phospholipid biosynthesis II (plants): 1, 0
- (aminomethyl)phosphonate degradation: 1, 1